Cardiolipin Biosynthesis CL(i-13:0/a-13:0/a-25:0/18:2(9Z,11Z)) (SMP0055353, PW056270)

Organism: Homo sapiens
Category: Disease

Summary:
Cardiolipin (CL) is an important component of the inner mitochondrial membrane where it constitutes about 20% of the total lipid composition. It is essential for the optimal function of numerous enzymes that are involved in mitochondrial energy metabolism. (Wikipedia) Cardiolipin biosynthesis occurs mainly in the mitochondria, but there also exists an alternative synthesis route for CDP-diacylglycerol that takes place in the endoplasmic reticulum. This second route may supplement this pathway. All membrane-localized enzymes are coloured dark green in the image. First, dihydroxyacetone phosphate (or glycerone phosphate) from glycolysis is used by the cytosolic enzyme glycerol-3-phosphate dehydrogenase [NAD(+)] to synthesize sn-glycerol 3-phosphate. Second, the mitochondrial outer membrane enzyme glycerol-3-phosphate acyltransferase esterifies an acyl-group to the sn-1 position of sn-glycerol 3-phosphate to form 1-acyl-sn-glycerol 3-phosphate (lysophosphatidic acid or LPA). Third, the enzyme 1-acyl-sn-glycerol-3-phosphate acyltransferase converts LPA into phosphatidic acid (PA or 1,2-diacyl-sn-glycerol 3-phosphate) by esterifying an acyl-group to the sn-2 position of the glycerol backbone. PA is then transferred to the inner mitochondrial membrane to continue cardiolipin synthesis. Fourth, magnesium-dependent phosphatidate cytidylyltransferase catalyzes the conversion of PA into CDP-diacylglycerol. Fifth, CDP-diacylglycerol--glycerol-3-phosphate 3-phosphatidyltransferase synthesizes phosphatidylglycerophosphate (PGP). Sixth, phosphatidylglycerophosphatase and protein-tyrosine phosphatase dephosphorylates PGP to form phosphatidylglycerol (PG). Last, cardiolipin synthase catalyzes the synthesis of cardiolipin by transferring a phosphatidyl group from a second CDP-diacylglycerol to PG. It requires a divalent metal cation cofactor. Newly synthesized cardiolipins undergo remodeling, a process carried out by the enzyme tafazzin. A mutated tafazzin gene disrupts this post-synthetic remodeling and causes Barth syndrome (BTHS), an X-linked human disease (PMID: 16973164). BTHS patients seem to lack acyl specificity and consequently, many potential cardiolipin species can exist (PMID: 16226238).

Steps:
1. NADH + Dihydroxyacetone phosphate + Hydrogen Ion => NAD + Glycerol 3-phosphate; catalysed by Glycerol-3-phosphate dehydrogenase [NAD(+)], cytoplasmic (GPD1)
2. Isotridecanoyl-CoA + Glycerol 3-phosphate => Coenzyme A + LPA(i-13:0/0:0); catalysed by Glycerol-3-phosphate acyltransferase 1, mitochondrial (GPAM)
3. Anteisotridecanoyl-CoA + LPA(i-13:0/0:0) => Coenzyme A + PA(i-13:0/a-13:0); catalysed by 1-acyl-sn-glycerol-3-phosphate acyltransferase epsilon (AGPAT5)
4. Cytidine triphosphate + PA(i-13:0/a-13:0) => CDP-DG(i-13:0/a-13:0) + Pyrophosphate; catalysed by Phosphatidate cytidylyltransferase 2 (CDS2); EC 2.7.7.41
5. CDP-DG(i-13:0/a-13:0) + Glycerol 3-phosphate => Cytidine monophosphate + PGP(i-13:0/a-13:0); catalysed by CDP-diacylglycerol--glycerol-3-phosphate 3-phosphatidyltransferase, mitochondrial (PGS1); EC 2.7.8.5
6. PGP(i-13:0/a-13:0) + Water => PG(i-13:0/a-13:0) + Phosphate; catalysed by Phosphatidylglycerophosphatase and protein-tyrosine phosphatase 1 (PTPMT1)
7. CDP-DG(a-25:0/18:2(9Z,11Z)) + PG(i-13:0/a-13:0) => Cytidine monophosphate + CL(i-13:0/a-13:0/a-25:0/18:2(9Z,11Z)); catalysed by Cardiolipin synthase (CRLS1)

Linked pathways:
Glycolysis via Dihydroxyacetone phosphate

Proteins:
Phosphatidate cytidylyltransferase 2 (CDS2, O95674); Cardiolipin synthase (CRLS1, Q9UJA2); CDP-diacylglycerol--glycerol-3-phosphate 3-phosphatidyltransferase, mitochondrial (PGS1, Q32NB8); Glycerol-3-phosphate acyltransferase 1, mitochondrial (GPAM, Q9HCL2); Glycerol-3-phosphate dehydrogenase [NAD(+)], cytoplasmic (GPD1, P21695); Phosphatidylglycerophosphatase and protein-tyrosine phosphatase 1 (PTPMT1, Q8WUK0); 1-acyl-sn-glycerol-3-phosphate acyltransferase epsilon (AGPAT5, Q9NUQ2)

Metabolites:
Anteisotridecanoyl-CoA; CDP-DG(a-25:0/18:2(9Z,11Z)); CDP-DG(i-13:0/a-13:0); CL(i-13:0/a-13:0/a-25:0/18:2(9Z,11Z)); Coenzyme A; Cytidine monophosphate; Cytidine triphosphate; Dihydroxyacetone phosphate; Glycerol 3-phosphate; Hydrogen Ion; Isotridecanoyl-CoA; LPA(i-13:0/0:0); NAD; NADH; PA(i-13:0/a-13:0); PG(i-13:0/a-13:0); PGP(i-13:0/a-13:0); Phosphate; Pyrophosphate; Water

References:
PMID 16678169, PMID 21173190, PMID 22409430, PMID 18238778, PMID 16460752, PMID 24549054, PMID 7772607, PMID 14702039, PMID 17974005